Pathway: Homologous recombination - Sphingomonas sp. NIC1
KEGG pathway snj03440
Organism: Sphingomonas sp. NIC1 (Prokaryotes > Bacteria > Alphaproteobacteria > Sphingomonas)
The steps and any description are KEGG's general ones. This genome's genes are matched to them by orthology.
Class: Genetic Information Processing > Replication and repair

[Genes]
  A7E77_10955: single-stranded-DNA-specific exonuclease RecJ [K07462; EC 3.1.-.-]
  A7E77_07400: single-stranded DNA-binding protein [K03111]
  A7E77_16060: single-stranded DNA-binding protein [K03111]
  A7E77_04970: DNA replication/repair protein RecF [K03629]
  A7E77_09865: DNA repair protein RecO [K03584]
  A7E77_15790: recombination protein RecR [K06187]
  A7E77_15365: recombinase RecA [K03553]
  A7E77_06465: DNA polymerase I [K02335; EC 2.7.7.7]
  A7E77_07205: Holliday junction DNA helicase RuvA [K03550]
  A7E77_07210: Holliday junction DNA helicase RuvB [K03551; EC 5.6.2.4]
  A7E77_07200: crossover junction endodeoxyribonuclease RuvC [K01159; EC 3.1.21.10]
  A7E77_14385: ATP-dependent DNA helicase RecG [K03655; EC 5.6.2.4]
  A7E77_16755: hypothetical protein [K03581; EC 3.1.11.5]
  A7E77_14055: DNA polymerase III subunit alpha [K02337; EC 2.7.7.7]
  A7E77_04895: DNA polymerase III subunit beta [K02338; EC 2.7.7.7]
  A7E77_10965: DNA polymerase III subunit gamma/tau [K02343; EC 2.7.7.7]
  A7E77_07555: DNA polymerase III subunit delta [K02340; EC 2.7.7.7]
  A7E77_15040: DNA polymerase III subunit delta' [K02341; EC 2.7.7.7]
  A7E77_07645: DNA polymerase III subunit epsilon [K02342; EC 2.7.7.7]
  A7E77_15145: DNA polymerase III subunit chi [K02339; EC 2.7.7.7]
  A7E77_09210: primosomal protein N' [K04066; EC 5.6.2.4]
